Glycerophospholipid metabolism in Leisingera methylohalidivorans DSM 14336
Subsystem of KBase model GCF_000511355.1, a genome-scale metabolic model of Leisingera methylohalidivorans DSM 14336. It holds 97 reactions and 14 genes.
The model file names no subsystems; reactions are grouped by the subsystem or pathway that their identifiers have in BiGG, VMH, KEGG or MetaCyc, so a group may be only a fragment of its pathway.

- H2O + 1-Acyl-sn-glycero-3-phosphoethanolamine hexadec-9-enoyl ⇌ H+ + Glycerophosphoethanolamine + hexadecenoate in the cytosol. Lysophospholipase L1 (2-acylglycerophosphoethanolamine, n-C16:1) (periplasm) (EC 3.1.1.5), encoded by METH_RS12360.
- H2O + 2-Acyl-sn-glycero-3-phosphoethanolamine dodecanoyl ⇌ H+ + Glycerophosphoethanolamine + ddca in the cytosol. Lysophospholipase L2 (2-acylglycerophosphoethanolamine, n-C12:0) (EC 3.1.1.5), encoded by METH_RS12360.
- H2O + L-2-Lysophosphatidylethanolamine ⇌ H+ + Glycerophosphoethanolamine + octadecenoate in the cytosol. Lysophospholipase L1 (2-acylglycerophosphoethanolamine, n-C18:1) (periplasm) (EC 3.1.1.5), encoded by METH_RS12360.
- H2O + 2-Acyl-sn-glycero-3-phosphoethanolamine (n-C16:0) ⇌ H+ + Palmitate + Glycerophosphoethanolamine in the cytosol. Lysophospholipase L2 (2-acylglycerophosphoethanolamine, n-C16:0) (EC 3.1.1.5), encoded by METH_RS12360.
- H2O + 1-hexadecanoyl-sn-glycerol 3-phosphate ⇌ 2 H+ + Glycerol-3-phosphate + Palmitate in the cytosol. Lysophospholipase L1 (2-acylglycerophosphotidate, n-C16:0) (periplasm) (EC 3.1.1.5), encoded by METH_RS12360.
- H2O + 2-dodecanoyl-sn-glycerol 3-phosphate ⇌ 2 H+ + Glycerol-3-phosphate + ddca in the cytosol. Lysophospholipase L2 (2-acylglycerophosphotidate, n-C12:0) (EC 3.1.1.5), encoded by METH_RS12360.
- H2O + 1-dodecanoyl-sn-glycerol 3-phosphate ⇌ H+ + Glycerol-3-phosphate + ddca in the cytosol. Lysophospholipase L1 (2-acylglycerophosphotidate, n-C12:0) (periplasm) (EC 3.1.1.5), encoded by METH_RS12360.
- H2O + 2-octadec-11-enoyl-sn-glycerol 3-phosphate ⇌ 2 H+ + Glycerol-3-phosphate + octadecenoate in the cytosol. Lysophospholipase L2 (2-acylglycerophosphotidate, n-C18:1) (EC 3.1.1.5), encoded by METH_RS12360.
- H2O + 1-octadec-11-enoyl-sn-glycerol 3-phosphate ⇌ 2 H+ + Glycerol-3-phosphate + octadecenoate in the cytosol. Lysophospholipase L1 (2-acylglycerophosphotidate, n-C18:1) (periplasm) (EC 3.1.1.5), encoded by METH_RS12360.
- NADP + Glycerol-3-phosphate ⇌ NADPH + H+ + Glycerone-phosphate in the cytosol. sn-Glycerol-3-phosphate:NADP+ 2-oxidoreductase (EC 1.1.1.94), encoded by METH_RS19420.
- NAD + Glycerol-3-phosphate ⇌ NADH + H+ + Glycerone-phosphate in the cytosol. sn-Glycerol-3-phosphate:NAD+ 2-oxidoreductase (EC 1.1.1.8, 1.1.1.94), encoded by METH_RS19420.
- FAD + H+ + Glycerol-3-phosphate ⇌ Glycerone-phosphate + FADH2 in the cytosol. sn-Glycerol-3-phosphate:(acceptor) 2-oxidoreductase (EC 1.1.5.3, 1.1.99.5), encoded by METH_RS04120.
- H+ + Glycerol-3-phosphate + Octadecanoyl-ACP → ACP + 1-octadecanoyl-sn-glycerol 3-phosphate in the cytosol. glycerol-3-phosphate acyltransferase (C18:0) (EC 2.3.1.15), encoded by METH_RS10415 and METH_RS02865.
- H2O + 1-octadecanoyl-sn-glycerol 3-phosphate ⇌ H+ + Glycerol-3-phosphate + ocdca in the cytosol. Lysophospholipase L1 (2-acylglycerophosphotidate, n-C18:0) (periplasm) (EC 3.1.1.5), encoded by METH_RS12360.
- Glycerol-3-phosphate + CDP-1,2-dihexadecanoylglycerol ⇌ CMP + Phosphatidylglycerophosphate dihexadecanoyl in the cytosol. Phosphatidylglycerol synthase (n-C16:0) (EC 2.7.8.5), encoded by METH_RS02790.
- H2O + Phosphatidylglycerophosphate dihexadecanoyl → Phosphate + H+ + Phosphatidylglycerol dihexadecanoyl in the cytosol. phosphatidylglycerol phosphate phosphatase (n-C16:0) (EC 3.1.3.27), encoded by METH_RS09480.
- Glycerol-3-phosphate + CDP-1,2-dioctadec-11-enoylglycerol ⇌ CMP + Phosphatidylglycerophosphate dioctadec-11-enoyl in the cytosol. Phosphatidylglycerol synthase (n-C18:1) (EC 2.7.8.5), encoded by METH_RS02790.
- H2O + Phosphatidylglycerophosphate dioctadec-11-enoyl → Phosphate + H+ + Phosphatidylglycerol dioctadec-11-enoyl in the cytosol. phosphatidylglycerol phosphate phosphatase (n-C18:1) (EC 3.1.3.27), encoded by METH_RS09480.
- H2O + 2-octadecanoyl-sn-glycerol 3-phosphate ⇌ 2 H+ + Glycerol-3-phosphate + ocdca in the cytosol. Lysophospholipase L2 (2-acylglycerophosphotidate, n-C18:0) (EC 3.1.1.5), encoded by METH_RS12360.
- H2O + 2-hexadec-9-enoyl-sn-glycerol 3-phosphate ⇌ 2 H+ + Glycerol-3-phosphate + hexadecenoate in the cytosol. Lysophospholipase L2 (2-acylglycerophosphotidate, n-C16:1) (EC 3.1.1.5), encoded by METH_RS12360.
- Glycerol-3-phosphate + Dodecanoyl-ACP → ACP + 1-dodecanoyl-sn-glycerol 3-phosphate in the cytosol. glycerol-3-phosphate acyltransferase (C12:0) (EC 2.3.1.15), encoded by METH_RS10415 and METH_RS02865.
- H+ + Dodecanoyl-ACP + 1-dodecanoyl-sn-glycerol 3-phosphate → ACP + 1,2-didodecanoyl-sn-glycerol 3-phosphate in the cytosol. 1-tetradecanoyl-sn-glycerol 3-phosphate O-acyltransferase (n-C12:0) (EC 2.3.1.51), encoded by METH_RS08420.
- CTP + 1,2-didodecanoyl-sn-glycerol 3-phosphate ⇌ PPi + H+ + CDP-1,2-didodecanoylglycerol in the cytosol. CDP-diacylglycerol synthetase (n-C12:0) (EC 2.7.7.41), encoded by METH_RS09750.
- L-Serine + CDP-1,2-didodecanoylglycerol → CMP + 2 H+ + phosphatidylserine didodecanoyl in the cytosol. Phosphatidylserine syntase (n-C12:0) (EC 2.7.8.8), encoded by METH_RS14655.
- 2 H+ + phosphatidylserine didodecanoyl ⇌ CO2 + phosphatidylethanolamine didodecanoyl in the cytosol. Phosphatidylserine decarboxylase (n-C12:0) (EC 4.1.1.65), encoded by METH_RS09645.
- Glycerol-3-phosphate + CDP-1,2-didodecanoylglycerol ⇌ CMP + Phosphatidylglycerophosphate didodecanoyl in the cytosol. Phosphatidylglycerol synthase (n-C12:0) (EC 2.7.8.5), encoded by METH_RS02790.
- H2O + Phosphatidylglycerophosphate didodecanoyl → Phosphate + H+ + Phosphatidylglycerol didodecanoyl in the cytosol. phosphatidylglycerol phosphate phosphatase (n-C14:0) (EC 3.1.3.27), encoded by METH_RS09480.
- Glycerol-3-phosphate + CDP-1,2-dioctadecanoylglycerol ⇌ CMP + Phosphatidylglycerophosphate dioctadecanoyl in the cytosol. Phosphatidylglycerol synthase (n-C18:0) (EC 2.7.8.5), encoded by METH_RS02790.
- H2O + Phosphatidylglycerophosphate dioctadecanoyl → Phosphate + H+ + Phosphatidylglycerol dioctadecanoyl in the cytosol. phosphatidylglycerol phosphate phosphatase (n-C18:0) (EC 3.1.3.27), encoded by METH_RS09480.
- H2O + 2-hexadecanoyl-sn-glycerol 3-phosphate ⇌ 2 H+ + Glycerol-3-phosphate + Palmitate in the cytosol. Lysophospholipase L2 (2-acylglycerophosphotidate, n-C16:0) (EC 3.1.1.5), encoded by METH_RS12360.
- Glycerol-3-phosphate + Myristoyl-ACP → ACP + 1-tetradecanoyl-sn-glycerol 3-phosphate in the cytosol. glycerol-3-phosphate acyltransferase (C14:0) (EC 2.3.1.15), encoded by METH_RS10415 and METH_RS02865.
- H+ + Myristoyl-ACP + 1-tetradecanoyl-sn-glycerol 3-phosphate → ACP + 1,2-ditetradecanoyl-sn-glycerol 3-phosphate in the cytosol. 1-tetradecanoyl-sn-glycerol 3-phosphate O-acyltransferase (n-C14:0) (EC 2.3.1.51), encoded by METH_RS08420.
- CTP + 1,2-ditetradecanoyl-sn-glycerol 3-phosphate ⇌ PPi + H+ + CDP-1,2-ditetradecanoylglycerol in the cytosol. CDP-diacylglycerol synthetase (n-C14:0) (EC 2.7.7.41), encoded by METH_RS09750.
- L-Serine + CDP-1,2-ditetradecanoylglycerol → CMP + 2 H+ + phosphatidylserine ditetradecanoyl in the cytosol. Phosphatidylserine syntase (n-C14:0) (EC 2.7.8.8), encoded by METH_RS14655.
- 2 H+ + phosphatidylserine ditetradecanoyl ⇌ CO2 + phosphatidylethanolamine ditetradecanoyl in the cytosol. Phosphatidylserine decarboxylase (n-C14:0) (EC 4.1.1.65), encoded by METH_RS09645.
- Glycerol-3-phosphate + CDP-1,2-ditetradecanoylglycerol ⇌ CMP + Phosphatidylglycerophosphate ditetradecanoyl in the cytosol. Phosphatidylglycerol synthase (n-C14:0) (EC 2.7.8.5), encoded by METH_RS02790.
- H2O + Phosphatidylglycerophosphate ditetradecanoyl → Phosphate + H+ + Phosphatidylglycerol ditetradecanoyl in the cytosol. phosphatidylglycerol phosphate phosphatase (n-C14:0) (EC 3.1.3.27), encoded by METH_RS09480.
- H2O + 1-tetradecanoyl-sn-glycerol 3-phosphate ⇌ H+ + Glycerol-3-phosphate + Myristic acid in the cytosol. Lysophospholipase L1 (2-acylglycerophosphotidate, n-C14:0) (periplasm) (EC 3.1.1.5), encoded by METH_RS12360.
- 2 H+ + Glycerol-3-phosphate + Octadecenoyl-ACP → ACP + 1-octadec-11-enoyl-sn-glycerol 3-phosphate in the cytosol. glycerol-3-phosphate acyltransferase (C18:1) (EC 2.3.1.15), encoded by METH_RS10415 and METH_RS02865.
- H+ + Octadecenoyl-ACP + 1-octadec-11-enoyl-sn-glycerol 3-phosphate → ACP + 1,2-dioctadec-11-enoyl-sn-glycerol 3-phosphate in the cytosol. 1-octadec-7-enoyl-sn-glycerol 3-phosphate O-acyltransferase (n-C18:1) (EC 2.3.1.51), encoded by METH_RS08420.
- CTP + 1,2-dioctadec-11-enoyl-sn-glycerol 3-phosphate ⇌ PPi + H+ + CDP-1,2-dioctadec-11-enoylglycerol in the cytosol. CDP-diacylglycerol synthetase (n-C18:1) (EC 2.7.7.41), encoded by METH_RS09750.
- L-Serine + CDP-1,2-dioctadec-11-enoylglycerol → CMP + 2 H+ + phosphatidylserine dioctadec-11-enoyl in the cytosol. Phosphatidylserine syntase (n-C18:1) (EC 2.7.8.8), encoded by METH_RS14655.
- 2 H+ + phosphatidylserine dioctadec-11-enoyl ⇌ CO2 + phosphatidylethanolamine dioctadec-11-enoyl in the cytosol. Phosphatidylserine decarboxylase (n-C18:1) (EC 4.1.1.65), encoded by METH_RS09645.
- Glycerol-3-phosphate + CDP-1,2-ditetradec-7-enoylglycerol ⇌ CMP + Phosphatidylglycerophosphate ditetradec-7-enoyl in the cytosol. Phosphatidylglycerol synthase (n-C14:1) (EC 2.7.8.5), encoded by METH_RS02790.
- H2O + Phosphatidylglycerophosphate ditetradec-7-enoyl → Phosphate + H+ + Phosphatidylglycerol ditetradec-7-enoyl in the cytosol. phosphatidylglycerol phosphate phosphatase (n-C14:1) (EC 3.1.3.27), encoded by METH_RS09480.
- H2O + 2-tetradecanoyl-sn-glycerol 3-phosphate ⇌ 2 H+ + Glycerol-3-phosphate + Myristic acid in the cytosol. Lysophospholipase L2 (2-acylglycerophosphotidate, n-C14:0) (EC 3.1.1.5), encoded by METH_RS12360.
- 2 H+ + Glycerol-3-phosphate + Tetradecenoyl-ACP → ACP + 1-tetradec-7-enoyl-sn-glycerol 3-phosphate in the cytosol. glycerol-3-phosphate acyltransferase (C14:1) (EC 2.3.1.15), encoded by METH_RS10415 and METH_RS02865.
- H2O + 1-tetradec-7-enoyl-sn-glycerol 3-phosphate → 2 H+ + Glycerol-3-phosphate + tetradecenoate in the cytosol. Lysophospholipase L1 (2-acylglycerophosphotidate, n-C14:1) (periplasm) (EC 3.1.1.5), encoded by METH_RS12360.
- 2 H+ + Glycerol-3-phosphate + Hexadecenoyl-ACP → ACP + 1-hexadec-9-enoyl-sn-glycerol 3-phosphate in the cytosol. glycerol-3-phosphate acyltransferase (C16:1) (EC 2.3.1.15), encoded by METH_RS10415 and METH_RS02865.
- H+ + Hexadecenoyl-ACP + 1-hexadec-9-enoyl-sn-glycerol 3-phosphate → ACP + 1,2-dihexadec-9-enoyl-sn-glycerol 3-phosphate in the cytosol. 1-hexadec-7-enoyl-sn-glycerol 3-phosphate O-acyltransferase (n-C16:1) (EC 2.3.1.51), encoded by METH_RS08420.
- CTP + 1,2-dihexadec-9-enoyl-sn-glycerol 3-phosphate ⇌ PPi + H+ + CDP-1,2-dihexadec-9-enoylglycerol in the cytosol. CDP-diacylglycerol synthetase (n-C16:1) (EC 2.7.7.41), encoded by METH_RS09750.
- L-Serine + CDP-1,2-dihexadec-9-enoylglycerol → CMP + 2 H+ + phosphatidylserine dihexadec-9-enoyl in the cytosol. Phosphatidylserine syntase (n-C16:1) (EC 2.7.8.8), encoded by METH_RS14655.
- 2 H+ + phosphatidylserine dihexadec-9-enoyl ⇌ CO2 + phosphatidylethanolamine dihexadec-9enoyl in the cytosol. Phosphatidylserine decarboxylase (n-C16:1) (EC 4.1.1.65), encoded by METH_RS09645.
- Glycerol-3-phosphate + CDP-1,2-dihexadec-9-enoylglycerol ⇌ CMP + Phosphatidylglycerophosphate dihexadec-9-enoyl in the cytosol. Phosphatidylglycerol synthase (n-C16:1) (EC 2.7.8.5), encoded by METH_RS02790.
- H2O + Phosphatidylglycerophosphate dihexadec-9-enoyl → Phosphate + H+ + Phosphatidylglycerol dihexadec-9-enoyl in the cytosol. phosphatidylglycerol phosphate phosphatase (n-C16:1) (EC 3.1.3.27), encoded by METH_RS09480.
- H2O + 1-hexadec-9-enoyl-sn-glycerol 3-phosphate ⇌ 2 H+ + Glycerol-3-phosphate + hexadecenoate in the cytosol. Lysophospholipase L1 (2-acylglycerophosphotidate, n-C16:1) (periplasm) (EC 3.1.1.5), encoded by METH_RS12360.
- 2 H+ + Glycerol-3-phosphate + Palmitoyl-ACP → ACP + 1-hexadecanoyl-sn-glycerol 3-phosphate in the cytosol. glycerol-3-phosphate acyltransferase (C16:0) (EC 2.3.1.15), encoded by METH_RS10415 and METH_RS02865.
- H+ + Palmitoyl-ACP + 1-hexadecanoyl-sn-glycerol 3-phosphate → ACP + 1,2-dihexadecanoyl-sn-glycerol 3-phosphate in the cytosol. 1-hexadecanoyl-sn-glycerol 3-phosphate O-acyltransferase (n-C16:0) (EC 2.3.1.51), encoded by METH_RS08420.
- CTP + 1,2-dihexadecanoyl-sn-glycerol 3-phosphate ⇌ PPi + H+ + CDP-1,2-dihexadecanoylglycerol in the cytosol. CDP-diacylglycerol synthetase (n-C16:0) (EC 2.7.7.41), encoded by METH_RS09750.
- L-Serine + CDP-1,2-dihexadecanoylglycerol → CMP + 2 H+ + phosphatidylserine dihexadecanoyl in the cytosol. Phosphatidylserine syntase (n-C16:0) (EC 2.7.8.8), encoded by METH_RS14655.
- 2 H+ + phosphatidylserine dihexadecanoyl ⇌ CO2 + phosphatidylethanolamine dihexadecanoyl in the cytosol. Phosphatidylserine decarboxylase (n-C16:0) (EC 4.1.1.65), encoded by METH_RS09645.
- H2O + 1-Acyl-sn-glycero-3-phosphoglycerol hexadec-9-enoyl ⇌ H+ + Glycerophosphoglycerol + hexadecenoate in the cytosol. Lysophospholipase L1 (2-acylglycerophosphoglycerol, n-C16:1) (periplasm) (EC 3.1.1.5), encoded by METH_RS12360.
- H2O + Glycerophosphoglycerol → H+ + Glycerol-3-phosphate + Glycerol in the cytosol. Glycerophosphodiester phosphodiesterase (Glycerophosphoglycerol) (EC 3.1.4.46), encoded by METH_RS14480 and METH_RS11105 and METH_RS20735.
- H2O + 2-Acyl-sn-glycero-3-phosphoglycerol dodecanoyl ⇌ H+ + ddca + Glycerophosphoglycerol in the cytosol. Lysophospholipase L2 (2-acylglycerophosphoglycerol, n-C12:0) (EC 3.1.1.5), encoded by METH_RS12360.
- H2O + 1-Acyl-sn-glycero-3-phosphoethanolamine dodecanoyl ⇌ H+ + Glycerophosphoethanolamine + ddca in the cytosol. Lysophospholipase L1 (2-acylglycerophosphoethanolamine, n-C12:0) (periplasm) (EC 3.1.1.5), encoded by METH_RS12360.
- H2O + 2-Acyl-sn-glycero-3-phosphoethanolamine octadec-11-enoyl ⇌ H+ + Glycerophosphoethanolamine + octadecenoate in the cytosol. Lysophospholipase L2 (2-acylglycerophosphoethanolamine, n-C18:1) (EC 3.1.1.5), encoded by METH_RS12360.
- H2O + 2-Acyl-sn-glycero-3-phosphoethanolamine tetradecanoyl ⇌ H+ + Glycerophosphoethanolamine + Myristic acid in the cytosol. Lysophospholipase L2 (2-acylglycerophosphoethanolamine, n-C14:0) (EC 3.1.1.5), encoded by METH_RS12360.
- H2O + 2-Acyl-sn-glycero-3-phosphoethanolamine (n-C18:0) ⇌ H+ + Glycerophosphoethanolamine + ocdca in the cytosol. Lysophospholipase L2 (2-acylglycerophosphoethanolamine, n-C18:0) (EC 3.1.1.5), encoded by METH_RS12360.
- H2O + 1-Acyl-sn-glycero-3-phosphoethanolamine tetradecanoyl ⇌ H+ + Glycerophosphoethanolamine + Myristic acid in the cytosol. Lysophospholipase L1 (2-acylglycerophosphoethanolamine, n-C14:0) (periplasm) (EC 3.1.1.5), encoded by METH_RS12360.
- H2O + Glycerophosphoethanolamine → H+ + Glycerol-3-phosphate + Aminoethanol in the cytosol. sn-Glycero-3-phosphoethanolamine glycerophosphohydrolase (EC 3.1.4.2, 3.1.4.46), encoded by METH_RS20735 and METH_RS11105 and METH_RS14480.
- H2O + 1-Acyl-sn-glycero-3-phosphoethanolamine hexadecanoyl ⇌ H+ + Palmitate + Glycerophosphoethanolamine in the cytosol. Lysophospholipase L1 (2-acylglycerophosphoethanolamine, n-C16:0) (periplasm) (EC 3.1.1.5), encoded by METH_RS12360.
- H2O + 1-Acyl-sn-glycero-3-phosphoglycerol hexadecanoyl ⇌ H+ + Palmitate + Glycerophosphoglycerol in the cytosol. Lysophospholipase L1 (2-acylglycerophosphoglycerol, n-C16:0) (periplasm) (EC 3.1.1.5), encoded by METH_RS12360.
- H2O + 2-Acyl-sn-glycero-3-phosphoglycerol hexadecanoyl ⇌ H+ + Palmitate + Glycerophosphoglycerol in the cytosol. Lysophospholipase L2 (2-acylglycerophosphoglycerol, n-C16:0) (EC 3.1.1.5), encoded by METH_RS12360.
- H2O + 1-Acyl-sn-glycero-3-phosphoglycerol octadecanoyl ⇌ H+ + ocdca + Glycerophosphoglycerol in the cytosol. Lysophospholipase L1 (2-acylglycerophosphoglycerol, n-C18:0) (periplasm) (EC 3.1.1.5), encoded by METH_RS12360.
- H2O + 2-Acyl-sn-glycero-3-phosphoglycerol octadecanoyl ⇌ H+ + ocdca + Glycerophosphoglycerol in the cytosol. Lysophospholipase L2 (2-acylglycerophosphoglycerol, n-C18:0) (EC 3.1.1.5), encoded by METH_RS12360.
- H2O + 1-Acyl-sn-glycero-3-phosphoglycerol tetradec-7-enoyl ⇌ H+ + Glycerophosphoglycerol + tetradecenoate in the cytosol. Lysophospholipase L1 (2-acylglycerophosphoglycerol, n-C14:1) (periplasm) (EC 3.1.1.5), encoded by METH_RS12360.
- H2O + 2-Acyl-sn-glycero-3-phosphoglycerol tetradecanoyl ⇌ H+ + Glycerophosphoglycerol + Myristic acid in the cytosol. Lysophospholipase L2 (2-acylglycerophosphoglycerol, n-C14:0) (EC 3.1.1.5), encoded by METH_RS12360.
- H2O + 2-Acyl-sn-glycero-3-phosphoglycerol octadec-11-enoyl ⇌ H+ + Glycerophosphoglycerol + octadecenoate in the cytosol. Lysophospholipase L2 (2-acylglycerophosphoglycerol, n-C18:1) (EC 3.1.1.5), encoded by METH_RS12360.
- H2O + 1-Acyl-sn-glycero-3-phosphoglycerol dodecanoyl ⇌ H+ + ddca + Glycerophosphoglycerol in the cytosol. Lysophospholipase L1 (2-acylglycerophosphoglycerol, n-C12:0) (periplasm) (EC 3.1.1.5), encoded by METH_RS12360.
- H2O + 1-Acyl-sn-glycero-3-phosphoglycerol tetradecanoyl ⇌ H+ + Glycerophosphoglycerol + Myristic acid in the cytosol. Lysophospholipase L1 (2-acylglycerophosphoglycerol, n-C14:0) (periplasm) (EC 3.1.1.5), encoded by METH_RS12360.
- H2O + 1-Acyl-sn-glycero-3-phosphoglycerol octadec-11-enoyl ⇌ H+ + Glycerophosphoglycerol + octadecenoate in the cytosol. Lysophospholipase L1 (2-acylglycerophosphoglycerol, n-C18:1) (periplasm) (EC 3.1.1.5), encoded by METH_RS12360.
- H2O + 2-Acyl-sn-glycero-3-phosphoglycerol hexadec-9-enoyl ⇌ H+ + Glycerophosphoglycerol + hexadecenoate in the cytosol. Lysophospholipase L2 (2-acylglycerophosphoglycerol, n-C16:1) (EC 3.1.1.5), encoded by METH_RS12360.
- H2O + 2-Acyl-sn-glycero-3-phosphoethanolamine hexadec-9-enoyl ⇌ H+ + Glycerophosphoethanolamine + hexadecenoate in the cytosol. Lysophospholipase L2 (2-acylglycerophosphoethanolamine, n-C16:1) (EC 3.1.1.5), encoded by METH_RS12360.
- H2O + 1-Acyl-sn-glycero-3-phosphoethanolamine tetradec-7-enoyl ⇌ H+ + Glycerophosphoethanolamine + tetradecenoate in the cytosol. Lysophospholipase L1 (2-acylglycerophosphoethanolamine, n-C14:1) (periplasm) (EC 3.1.1.5), encoded by METH_RS12360.
- H+ + Tetradecenoyl-ACP + 1-tetradec-7-enoyl-sn-glycerol 3-phosphate → ACP + 1,2-ditetradec-7-enoyl-sn-glycerol 3-phosphate in the cytosol. 1-tetradec-7-enoyl-sn-glycerol 3-phosphate O-acyltransferase (n-C14:1) (EC 2.3.1.51), encoded by METH_RS08420.
- CTP + 1,2-ditetradec-7-enoyl-sn-glycerol 3-phosphate ⇌ PPi + H+ + CDP-1,2-ditetradec-7-enoylglycerol in the cytosol. CDP-diacylglycerol synthetase (n-C14:1) (EC 2.7.7.41), encoded by METH_RS09750.
- L-Serine + CDP-1,2-ditetradec-7-enoylglycerol → CMP + 2 H+ + phosphatidylserine ditetradec-7-enoyl in the cytosol. Phosphatidylserine syntase (n-C14:1) (EC 2.7.8.8), encoded by METH_RS14655.
- 2 H+ + phosphatidylserine ditetradec-7-enoyl ⇌ CO2 + phosphatidylethanolamine ditetradec-7-enoyl in the cytosol. Phosphatidylserine decarboxylase (n-C14:1) (EC 4.1.1.65), encoded by METH_RS09645.
- 2 H+ + Octadecanoyl-ACP + 1-octadecanoyl-sn-glycerol 3-phosphate → ACP + 1,2-dioctadecanoyl-sn-glycerol 3-phosphate in the cytosol. 1-octadecanoyl-sn-glycerol 3-phosphate O-acyltransferase (n-C18:0) (EC 2.3.1.51), encoded by METH_RS08420.
- CTP + 1,2-dioctadecanoyl-sn-glycerol 3-phosphate ⇌ PPi + H+ + CDP-1,2-dioctadecanoylglycerol in the cytosol. CDP-diacylglycerol synthetase (n-C18:0) (EC 2.7.7.41), encoded by METH_RS09750.
- L-Serine + CDP-1,2-dioctadecanoylglycerol → CMP + 2 H+ + phosphatidylserine dioctadecanoyl in the cytosol. Phosphatidylserine syntase (n-C18:0) (EC 2.7.8.8), encoded by METH_RS14655.
- 2 H+ + phosphatidylserine dioctadecanoyl ⇌ CO2 + phosphatidylethanolamine dioctadecanoyl in the cytosol. Phosphatidylserine decarboxylase (n-C18:0) (EC 4.1.1.65), encoded by METH_RS09645.
- H2O + Glycerophosphocholine → H+ + Glycerol-3-phosphate + Choline in the cytosol. sn-Glycero-3-phosphocholine glycerophosphohydrolase (EC 3.1.4.2, 3.1.4.46), encoded by METH_RS14480 and METH_RS11105 and METH_RS20735.
- H2O + 2-Acyl-sn-glycero-3-phosphoglycerol tetradec-7-enoyl → H+ + Glycerophosphoglycerol + tetradecenoate in the cytosol. Lysophospholipase L2 (2-acylglycerophosphoglycerol, n-C14:1) (EC 3.1.1.5), encoded by METH_RS12360.
- H2O + 2-Acyl-sn-glycero-3-phosphoethanolamine tetradec-7-enoyl → H+ + Glycerophosphoethanolamine + tetradecenoate in the cytosol. Lysophospholipase L2 (2-acylglycerophosphoethanolamine, n-C14:1) (EC 3.1.1.5), encoded by METH_RS12360.
- H2O + H+ + L-2-Lysophosphatidylethanolamine → Glycerophosphoethanolamine + ocdca in the cytosol. Lysophospholipase L1 (2-acylglycerophosphoethanolamine, n-C18:0) (periplasm) (EC 3.1.1.5), encoded by METH_RS12360.
- H2O + 2-tetradec-7-enoyl-sn-glycerol 3-phosphate → 2 H+ + Glycerol-3-phosphate + tetradecenoate in the cytosol. Lysophospholipase L2 (2-acylglycerophosphotidate, n-C14:1) (EC 3.1.1.5), encoded by METH_RS12360.

Genes: METH_RS12360, METH_RS08420, METH_RS09750, METH_RS14655, METH_RS14480, METH_RS11105, METH_RS20735, METH_RS09645, METH_RS09480, METH_RS19420, METH_RS10415, METH_RS02865, METH_RS02790, METH_RS04120